Arginine and proline metabolism in Hydrogenovibrio halophilus DSM 12350
Subsystem of EMBL GEMs Hydrogenovibrio halophilus DSM 12350, a genome-scale metabolic model of Hydrogenovibrio halophilus DSM 12350. It holds 23 reactions and 20 genes.
The model file names no subsystems; reactions are grouped by the subsystem or pathway that their identifiers have in BiGG, VMH, KEGG or MetaCyc, so a group may be only a fragment of its pathway.

reaction | equation | compartment | EC | gene rule | PMID
4-aminobutyrate transaminase | 4-Aminobutanoate + 2-Oxoglutarate -> L-Glutamate + Succinic semialdehyde | cytosol | 2.6.1.19 | WP_024850655.1 | -
N-acetylglutamate synthase | Acetyl-CoA + L-Glutamate -> N-Acetyl-L-glutamate + CoA + H+ | cytosol | 2.3.1.1 | WP_024850710.1 or WP_024850719.1 | -
Acetylglutamate kinase | N-Acetyl-L-glutamate + ATP -> N-Acetyl-L-glutamyl 5-phosphate + ADP | cytosol | 2.7.2.8 | WP_024851886.1 | -
N-acetyl-g-glutamyl-phosphate reductase | N-Acetyl-L-glutamate 5-semialdehyde + NADP+ + Phosphate <-> N-Acetyl-L-glutamyl 5-phosphate + H+ + NADPH | cytosol | 1.2.1.38 | WP_024850374.1 | -
Acetylornithine transaminase | N2-Acetyl-L-ornithine + 2-Oxoglutarate <-> N-Acetyl-L-glutamate 5-semialdehyde + L-Glutamate | cytosol | 2.6.1.11 | WP_024850655.1 | -
Glutamate 5-kinase | ATP + L-Glutamate -> ADP + L-Glutamate 5-phosphate | cytosol | 2.7.2.11 | WP_024850368.1 | -
Glutamate-5-semialdehyde dehydrogenase | L-Glutamate 5-phosphate + H+ + NADPH -> L-Glutamate 5-semialdehyde + NADP+ + Phosphate | cytosol | 1.2.1.41 | WP_024851750.1 | -
L-glutamate 5-semialdehyde dehydratase (spontaneous) | L-Glutamate 5-semialdehyde -> 1-Pyrroline-5-carboxylate + H+ + H2O | cytosol | - | none (spontaneous) | -
Pyrroline-5-carboxylate reductase | 1-Pyrroline-5-carboxylate + 2 H+ + NADPH -> NADP+ + L-Proline | cytosol | 1.5.1.2 | WP_024850422.1 | -
Succinate-semialdehyde dehydrogenase (NAD) | H2O + NAD+ + Succinic semialdehyde -> 2 H+ + NADH + Succinate | cytosol | 1.2.1.24 | WP_024851875.1 | -
Succinate-semialdehyde dehydrogenase (NADP) | H2O + NADP+ + Succinic semialdehyde -> 2 H+ + NADPH + Succinate | cytosol | 1.2.1.79 | WP_024851875.1 | -
Acetylornithine deacetylase | N2-Acetyl-L-ornithine + H2O -> Acetate + Ornithine | cytosol | 3.5.1.16 | - | -
Ornithine carbamoyltransferase | Carbamoyl phosphate + Ornithine <-> L-Citrulline + H+ + Phosphate | cytosol | 2.1.3.3 | WP_024850654.1 | -
Argininosuccinate synthase | L-Aspartate + ATP + L-Citrulline -> AMP + N(omega)-(L-Arginino)succinate + H+ + Diphosphate | cytosol | 6.3.4.5 | WP_024850854.1 | -
Argininosuccinate lyase | N(omega)-(L-Arginino)succinate <-> L-Arginine + Fumarate | cytosol | 4.3.2.1 | WP_024850093.1 | -
Ornithine Decarboxylase | H+ + Ornithine -> CO2 + Putrescine | cytosol | 4.1.1.17 | WP_024850309.1 | -
Putrescine Transaminase | 2-Oxoglutarate + Putrescine -> 4-Aminobutanal + L-Glutamate | cytosol | 2.6.1.82 | - | -
Spermidine synthase | S-Adenosylmethioninamine + Putrescine -> 5-Methylthioadenosine + H+ + Spermidine | cytosol | 2.5.1.16 | WP_024850308.1 | -
Methylthioadenosine nucleosidase | 5-Methylthioadenosine + H2O -> 5-Methylthio-D-ribose + Adenine | cytosol | 3.2.2.9 | WP_024850132.1 | -
Ornithine transaminase | 2-Oxoglutarate + Ornithine -> L-Glutamate + L-Glutamate 5-semialdehyde | cytosol | 2.6.1.13 | WP_024850655.1 | -
Adenosylmethionine decarboxylase | S-Adenosyl-L-methionine + H+ -> S-Adenosylmethioninamine + CO2 | cytosol | 4.1.1.50 | WP_024850307.1 | -
Aminopeptidase (pro-gly) | H2O + L-Prolinylglycine -> Glycine + L-Proline | cytosol | - | WP_024850490.1 or WP_024851473.1 | -
Carbamoyl-phosphate synthase (glutamine-hydrolysing) | 2 ATP + L-Glutamine + H2O + Bicarbonate -> 2 ADP + Carbamoyl phosphate + L-Glutamate + 2 H+ + Phosphate | cytosol | 6.3.5.5 | WP_024851603.1 or WP_024851604.1 or (WP_024851603.1 and WP_024851604.1) | -